Microbial metabolism in diverse environments - Thermococcus barophilus
KEGG pathway tba01120
Organism: Thermococcus barophilus (Prokaryotes > Archaea > Methanobacteriota > Thermococcus)
The steps and any description are KEGG's general ones. This genome's genes are matched to them by orthology.
Only part of this genome's gene assignments is listed here.
Class: Pathway map

Pentose phosphate pathway, archaea, fructose-6P => ribose-5P (module M00580, complete in this genome)
(1) D-Fructose 6-phosphate <=> D-arabino-Hex-3-ulose 6-phosphate. D-arabino-Hex-3-ulose 6-phosphate <=> D-Fructose 6-phosphate (R05339, EC 5.3.1.27). Catalysed by 3-hexulose-6-phosphate synthase / 6-phospho-3-hexuloisomerase: TERMP_00758.
(2) D-arabino-Hex-3-ulose 6-phosphate <=> D-Ribulose 5-phosphate. D-Ribulose 5-phosphate + Formaldehyde <=> D-arabino-Hex-3-ulose 6-phosphate (R05338, EC 4.1.2.43). Catalysed by 3-hexulose-6-phosphate synthase / 6-phospho-3-hexuloisomerase: TERMP_00758.
(3) D-Ribulose 5-phosphate <=> D-Ribose 5-phosphate. D-Ribose 5-phosphate <=> D-Ribulose 5-phosphate (R01056, EC 5.3.1.6). Catalysed by ribose 5-phosphate isomerase A: TERMP_02172.

Reductive pentose phosphate cycle (Calvin cycle) (module M00165, partly present)
(1) CO2 + D-Ribulose 1,5-bisphosphate <=> 3-Phospho-D-glycerate. D-Ribulose 1,5-bisphosphate + CO2 + H2O <=> 2 3-Phospho-D-glycerate (R00024, EC 4.1.1.39). Catalysed by ribulose-bisphosphate carboxylase large chain: TERMP_00818.
(2) 3-Phospho-D-glycerate <=> 3-Phospho-D-glyceroyl phosphate. ATP + 3-Phospho-D-glycerate <=> ADP + 3-Phospho-D-glyceroyl phosphate (R01512, EC 2.7.2.3). Catalysed by phosphoglycerate kinase: TERMP_01185.
(3) 3-Phospho-D-glyceroyl phosphate <=> D-Glyceraldehyde 3-phosphate. D-Glyceraldehyde 3-phosphate + Orthophosphate + NAD+ <=> 3-Phospho-D-glyceroyl phosphate + NADH + H+ (R01061, EC 1.2.1.59). Catalysed by glyceraldehyde-3-phosphate dehydrogenase (NAD(P)+) (phosphorylating): TERMP_00454. Alternatively: D-Glyceraldehyde 3-phosphate + Orthophosphate + NADP+ <=> 3-Phospho-D-glyceroyl phosphate + NADPH + H+ (R01063, EC 1.2.1.59). Catalysed by glyceraldehyde-3-phosphate dehydrogenase (NAD(P)+) (phosphorylating): TERMP_00454.
(4) D-Glyceraldehyde 3-phosphate <=> Glycerone phosphate (R01015, EC 5.3.1.1). Catalysed by triosephosphate isomerase (TIM): TERMP_01834.
(5) D-Glyceraldehyde 3-phosphate + Glycerone phosphate <=> D-Fructose 1,6-bisphosphate. D-Fructose 1,6-bisphosphate <=> Glycerone phosphate + D-Glyceraldehyde 3-phosphate (R01068, EC 4.1.2.13). Catalysed by fructose 1,6-bisphosphate aldolase/phosphatase: TERMP_01832; fructose-bisphosphate aldolase, class I: TERMP_00289.
(6) D-Fructose 1,6-bisphosphate <=> D-Fructose 6-phosphate. D-Fructose 1,6-bisphosphate + H2O <=> D-Fructose 6-phosphate + Orthophosphate (R00762, EC 3.1.3.11). Catalysed by fructose 1,6-bisphosphate aldolase/phosphatase: TERMP_01832.
(7) D-Fructose 6-phosphate + D-Glyceraldehyde 3-phosphate <=> D-Erythrose 4-phosphate + D-Xylulose 5-phosphate (R01067, EC 2.2.1.1). Catalysed by transketolase: TERMP_00418, TERMP_00419.
(8) D-Erythrose 4-phosphate + Glycerone phosphate <=> Sedoheptulose 1,7-bisphosphate. Sedoheptulose 1,7-bisphosphate <=> Glycerone phosphate + D-Erythrose 4-phosphate (R01829, EC 4.1.2.13). Catalysed by fructose-bisphosphate aldolase, class I: TERMP_00289.
(9) From the product of step 7: D-Erythrose 4-phosphate + D-Fructose 6-phosphate <=> Sedoheptulose 7-phosphate + D-Glyceraldehyde 3-phosphate. Reaction R08575.
(10) From the product of step 8: Sedoheptulose 1,7-bisphosphate <=> Sedoheptulose 7-phosphate. Reaction R01845.
(11) Sedoheptulose 7-phosphate + D-Glyceraldehyde 3-phosphate <=> D-Ribose 5-phosphate + D-Xylulose 5-phosphate (R01641, EC 2.2.1.1). Catalysed by transketolase: TERMP_00418, TERMP_00419.
(12) D-Ribose 5-phosphate <=> D-Ribulose 5-phosphate. Reaction R01056 (TERMP_02172), as in step 3 of module M00580.
(13) From the product of step 11: D-Xylulose 5-phosphate <=> D-Ribulose 5-phosphate. Reaction R01529.
(14) D-Ribulose 5-phosphate <=> D-Ribulose 1,5-bisphosphate. Reaction R01523.

Assimilatory sulfate reduction, sulfate => H2S (module M00176, partly present)
(1) Sulfate <=> Adenylyl sulfate. ATP + Sulfate <=> Diphosphate + Adenylyl sulfate (R00529, EC 2.7.7.4). Catalysed by sulfate adenylyltransferase: TERMP_02058.
(2) Adenylyl sulfate <=> 3'-Phosphoadenylyl sulfate. ATP + Adenylyl sulfate <=> ADP + 3'-Phosphoadenylyl sulfate (R00509, EC 2.7.1.25). Catalysed by adenylylsulfate kinase: TERMP_02062.
(3) 3'-Phosphoadenylyl sulfate <=> Sulfite. Thioredoxin + 3'-Phosphoadenylyl sulfate <=> Thioredoxin disulfide + Sulfite + Adenosine 3',5'-bisphosphate (R02021, EC 1.8.4.8). Catalysed by phosphoadenosine phosphosulfate reductase: TERMP_01213.
(4) Sulfite <=> Hydrogen sulfide. Reaction R00858 or R00859.

Further reactions
(S)-Methylmalonyl-CoA <=> (R)-Methylmalonyl-CoA. (R)-Methylmalonyl-CoA <=> (S)-Methylmalonyl-CoA (R02765, EC 5.1.99.1). Catalysed by methylmalonyl-CoA/ethylmalonyl-CoA epimerase: TERMP_01057.
(R)-Methylmalonyl-CoA <=> Succinyl-CoA (R00833, EC 5.4.99.2). Catalysed by methylmalonyl-CoA mutase, N-terminal domain: TERMP_01292; methylmalonyl-CoA mutase, C-terminal domain: TERMP_01059.
Fumarate <=> (S)-Malate. (S)-Malate <=> Fumarate + H2O (R01082, EC 4.2.1.2). Catalysed by fumarate hydratase subunit alpha: TERMP_01573; fumarate hydratase subunit beta: TERMP_01579.
Acetoacetyl-CoA <=> Acetyl-CoA. 2 Acetyl-CoA <=> CoA + Acetoacetyl-CoA (R00238, EC 2.3.1.9). Catalysed by acetyl-CoA C-acetyltransferase: TERMP_01307.
Acetyl-CoA <=> Pyruvate. 2 Reduced ferredoxin + Acetyl-CoA + CO2 + 2 H+ <=> 2 Oxidized ferredoxin + Pyruvate + CoA (R01196, EC 1.2.7.1, 1.2.7.11). Catalysed by pyruvate ferredoxin oxidoreductase alpha subunit: TERMP_01555; pyruvate ferredoxin oxidoreductase beta subunit: TERMP_01554; pyruvate ferredoxin oxidoreductase delta subunit: TERMP_01556; 2-oxoglutarate/2-oxoacid ferredoxin oxidoreductase subunit alpha: TERMP_00347, TERMP_00611, TERMP_00614; 2-oxoglutarate/2-oxoacid ferredoxin oxidoreductase subunit beta: TERMP_00348, TERMP_00612, TERMP_00615; 2-oxoisovalerate/pyruvate ferredoxin oxidoreductase gamma subunit: TERMP_01560.
Pyruvate <=> Phosphoenolpyruvate. ATP + Pyruvate + H2O <=> AMP + Phosphoenolpyruvate + Orthophosphate (R00199, EC 2.7.9.2). Catalysed by pyruvate, water dikinase: TERMP_02174.
Phosphoenolpyruvate <=> Oxaloacetate. Orthophosphate + Oxaloacetate <=> H2O + Phosphoenolpyruvate + CO2 (R00345, EC 4.1.1.31). Catalysed by phosphoenolpyruvate carboxylase: TERMP_01753.
Pyruvate <=> Oxaloacetate. ATP + Pyruvate + HCO3- <=> ADP + Orthophosphate + Oxaloacetate (R00344, EC 6.4.1.1). Catalysed by pyruvate carboxylase subunit B: TERMP_00288.
Succinyl-CoA <=> 2-Oxoglutarate. 2 Reduced ferredoxin + Succinyl-CoA + CO2 + 2 H+ <=> 2 Oxidized ferredoxin + 2-Oxoglutarate + CoA (R01197, EC 1.2.7.11, 1.2.7.3). Catalysed by 2-oxoglutarate/2-oxoacid ferredoxin oxidoreductase subunit alpha: TERMP_00347, TERMP_00611, TERMP_00614; 2-oxoglutarate/2-oxoacid ferredoxin oxidoreductase subunit beta: TERMP_00348, TERMP_00612, TERMP_00615; 2-oxoglutarate ferredoxin oxidoreductase subunit delta: TERMP_00610; 2-oxoglutarate ferredoxin oxidoreductase subunit gamma: TERMP_00613, TERMP_00616.
(2S)-Ethylmalonyl-CoA <=> (2R)-Ethylmalonyl-CoA (R09979, EC 5.1.99.1). Catalysed by methylmalonyl-CoA/ethylmalonyl-CoA epimerase: TERMP_01057.
2-Oxoglutarate <=> L-Glutamate. L-Glutamate + NADP+ + H2O <=> 2-Oxoglutarate + Ammonia + NADPH + H+ (R00248, EC 1.4.1.13, 1.4.1.3). Catalysed by glutamate dehydrogenase (NAD(P)+): TERMP_02166; glutamate synthase (NADPH) small chain: TERMP_00541, TERMP_01523.
Glycine <=> L-Serine. 5,10-Methylenetetrahydrofolate + Glycine + H2O <=> Tetrahydrofolate + L-Serine (R00945, EC 2.1.2.1). Catalysed by glycine hydroxymethyltransferase: TERMP_00337.
Hydroxypyruvate <=> D-Glycerate. D-Glycerate + NAD+ <=> Hydroxypyruvate + NADH + H+ (R01388, EC 1.1.1.26). Catalysed by glyoxylate reductase: TERMP_00727, TERMP_01127.
D-Glycerate <=> 2-Phospho-D-glycerate. D-Glycerate + ATP <=> 2-Phospho-D-glycerate + ADP (R08572, EC 2.7.1.165). Catalysed by glycerate 2-kinase: TERMP_00811.
2-Phospho-D-glycerate <=> Phosphoenolpyruvate. 2-Phospho-D-glycerate <=> Phosphoenolpyruvate + H2O (R00658, EC 4.2.1.11). Catalysed by enolase 1/2/3: TERMP_00137, TERMP_01544.
D-Fructose 6-phosphate <=> alpha-D-Glucose 6-phosphate. alpha-D-Glucose 6-phosphate <=> D-Fructose 6-phosphate (R13199, EC 5.3.1.9). Catalysed by glucose-6-phosphate isomerase, archaeal: TERMP_00003.
alpha-D-Glucose 6-phosphate <=> beta-D-Glucose 6-phosphate (R02739, EC 5.3.1.9). Catalysed by glucose-6-phosphate isomerase, archaeal: TERMP_00003.
Coenzyme M 7-mercaptoheptanoylthreonine-phosphate heterodisulfide <=> Coenzyme B + Coenzyme M. Coenzyme B + Coenzyme M + 2 Reduced ferredoxin + 2 CO2 + 2 H+ <=> Coenzyme M 7-mercaptoheptanoylthreonine-phosphate heterodisulfide + 2 Oxidized ferredoxin + 2 Formate (R11944, EC 1.8.98.6). Catalysed by formate dehydrogenase (coenzyme F420) alpha subunit: TERMP_00460.
CO2 <=> CO. CO + H2O + 2 Oxidized ferredoxin <=> CO2 + 2 Reduced ferredoxin + 2 H+ (R07157, EC 1.2.7.4). Catalysed by anaerobic carbon-monoxide dehydrogenase iron sulfur subunit: TERMP_01154, TERMP_02146; anaerobic carbon-monoxide dehydrogenase catalytic subunit: TERMP_01153.
Maleic acid <=> Fumarate (R01087, EC 5.2.1.1). Catalysed by maleate isomerase: TERMP_01161.
D-Glyceraldehyde <=> D-Glycerate. D-Glyceraldehyde + H2O + Oxidized ferredoxin <=> D-Glycerate + H+ + Reduced ferredoxin (R08571, EC 1.2.7.5). Catalysed by aldehyde:ferredoxin oxidoreductase: TERMP_00788, TERMP_01323, TERMP_02145.
L-Aspartate <=> 4-Phospho-L-aspartate. ATP + L-Aspartate <=> ADP + 4-Phospho-L-aspartate (R00480, EC 2.7.2.4). Catalysed by aspartate kinase: TERMP_00416.
4-Phospho-L-aspartate <=> L-Aspartate 4-semialdehyde. L-Aspartate 4-semialdehyde + Orthophosphate + NADP+ <=> 4-Phospho-L-aspartate + NADPH + H+ (R02291, EC 1.2.1.11). Catalysed by aspartate-semialdehyde dehydrogenase: TERMP_00413.
D-Altronate <=> 2-Dehydro-3-deoxy-D-gluconate. D-Altronate <=> 2-Dehydro-3-deoxy-D-gluconate + H2O (R01540, EC 4.2.1.7). Catalysed by altronate dehydratase small subunit: TERMP_00018; altronate dehydratase large subunit: TERMP_00019.
2-Dehydro-3-deoxy-D-gluconate <=> 2-Dehydro-3-deoxy-6-phospho-D-gluconate. ATP + 2-Dehydro-3-deoxy-D-gluconate <=> ADP + 2-Dehydro-3-deoxy-6-phospho-D-gluconate (R01541, EC 2.7.1.45). Catalysed by 2-dehydro-3-deoxygluconokinase: TERMP_00020.
Acetate <=> Acetyl-CoA. ATP + Acetate + CoA <=> ADP + Acetyl-CoA + Orthophosphate (R00229, EC 6.2.1.13). Catalysed by acetate---CoA ligase (ADP-forming) subunit alpha: TERMP_01102, TERMP_01174, TERMP_01316, TERMP_01887; acetate---CoA ligase (ADP-forming) subunit beta: TERMP_00768, TERMP_01173.
Glycolate <=> Glyoxylate. Glycolate + NAD+ <=> Glyoxylate + NADH + H+ (R00717, EC 1.1.1.26). Catalysed by glyoxylate reductase: TERMP_00727, TERMP_01127.
Pyruvate <=> Phosphoenolpyruvate. ATP + Pyruvate <=> ADP + Phosphoenolpyruvate (R00200, EC 2.7.1.40). Catalysed by pyruvate kinase: TERMP_00769.
Oxaloacetate <=> Phosphoenolpyruvate. GTP + Oxaloacetate <=> GDP + Phosphoenolpyruvate + CO2 (R00431, EC 4.1.1.32). Catalysed by phosphoenolpyruvate carboxykinase (GTP): TERMP_00208.
Oxaloacetate <=> Phosphoenolpyruvate. ITP + Oxaloacetate <=> IDP + Phosphoenolpyruvate + CO2 (R00726, EC 4.1.1.32). Catalysed by phosphoenolpyruvate carboxykinase (GTP): TERMP_00208.
L-Glutamate <=> L-Glutamine. 2 L-Glutamate + NADP+ <=> L-Glutamine + 2-Oxoglutarate + NADPH + H+ (R00114, EC 1.4.1.13). Catalysed by glutamate synthase (NADPH) small chain: TERMP_00541, TERMP_01523.
L-Glutamate <=> 2-Oxoglutarate. L-Glutamate + NAD+ + H2O <=> 2-Oxoglutarate + Ammonia + NADH + H+ (R00243, EC 1.4.1.3). Catalysed by glutamate dehydrogenase (NAD(P)+): TERMP_02166.
4-Aminobutanoate <=> Succinate semialdehyde. 4-Aminobutanoate + 2-Oxoglutarate <=> Succinate semialdehyde + L-Glutamate (R01648, EC 2.6.1.19). Catalysed by 4-aminobutyrate aminotransferase: TERMP_01278, TERMP_01538, TERMP_01718.
L-Glutamate <=> L-Glutamyl-tRNA(Glu). tRNA(Glu) + L-Glutamate + ATP <=> L-Glutamyl-tRNA(Glu) + Diphosphate + AMP (R05578, EC 6.1.1.17). Catalysed by glutamyl-tRNA synthetase: TERMP_00216.
3-Phospho-D-glycerate <=> 3-Phosphonooxypyruvate. 3-Phospho-D-glycerate + NAD+ <=> 3-Phosphonooxypyruvate + NADH + H+ (R01513, EC 1.1.1.95). Catalysed by D-3-phosphoglycerate dehydrogenase / 2-oxoglutarate reductase: TERMP_01571.
D-Glyceraldehyde 3-phosphate <=> 3-Phospho-D-glycerate. D-Glyceraldehyde 3-phosphate + H2O + 2 Oxidized ferredoxin <=> 3-Phospho-D-glycerate + 2 H+ + 2 Reduced ferredoxin (R07159, EC 1.2.7.6). Catalysed by glyceraldehyde-3-phosphate dehydrogenase (ferredoxin): TERMP_01833.
D-Fructose 6-phosphate <=> D-Fructose 1,6-bisphosphate. ADP + D-Fructose 6-phosphate <=> AMP + D-Fructose 1,6-bisphosphate (R05805, EC 2.7.1.146). Catalysed by ADP-dependent phosphofructokinase/glucokinase: TERMP_00004, TERMP_01160.
D-Ribose 5-phosphate <=> 5-Phospho-alpha-D-ribose 1-diphosphate. ATP + D-Ribose 5-phosphate <=> AMP + 5-Phospho-alpha-D-ribose 1-diphosphate (R01049, EC 2.7.6.1). Catalysed by ribose-phosphate pyrophosphokinase: TERMP_00937.
Glutaconyl-1-CoA <=> Crotonoyl-CoA. Glutaconyl-1-CoA <=> Crotonoyl-CoA + CO2 (R03028, EC 1.3.8.6, 7.2.4.5). Catalysed by carboxybiotin decarboxylase: TERMP_00083; glutaconyl-CoA/methylmalonyl-CoA decarboxylase subunit gamma: TERMP_00082; glutaconyl-CoA/methylmalonyl-CoA decarboxylase subunit delta: TERMP_00081.
L-Serine <=> 5,10-Methylenetetrahydromethanopterin. L-Serine + 5,6,7,8-Tetrahydromethanopterin <=> 5,10-Methylenetetrahydromethanopterin + Glycine + H2O (R09099, EC 2.1.2.1). Catalysed by glycine hydroxymethyltransferase: TERMP_00337.
2-Phospho-D-glycerate <=> 3-Phospho-D-glycerate (R01518, EC 5.4.2.11, 5.4.2.12). Catalysed by 2,3-bisphosphoglycerate-dependent phosphoglycerate mutase: TERMP_01272; 2,3-bisphosphoglycerate-independent phosphoglycerate mutase: TERMP_00053.
alpha-D-Glucose 6-phosphate <=> beta-D-Fructose 6-phosphate (R02740, EC 5.3.1.9). Catalysed by glucose-6-phosphate isomerase, archaeal: TERMP_00003.
4-Hydroxybenzoate <=> Phenol. 4-Hydroxybenzoate <=> Phenol + CO2 (R01238, EC 4.1.1.61). Catalysed by flavin prenyltransferase: TERMP_00320.
Formate <=> CO2. Formate + Coenzyme F420 <=> CO2 + Reduced coenzyme F420 (R10797, EC 1.17.98.3). Catalysed by formate dehydrogenase (coenzyme F420) alpha subunit: TERMP_00460.
L-Aspartate 4-semialdehyde <=> (2S,4S)-4-Hydroxy-2,3,4,5-tetrahydrodipicolinate. L-Aspartate 4-semialdehyde + Pyruvate <=> (2S,4S)-4-Hydroxy-2,3,4,5-tetrahydrodipicolinate + H2O (R10147, EC 4.3.3.7). Catalysed by 4-hydroxy-tetrahydrodipicolinate synthase: TERMP_00647, TERMP_00875.
Ammonia <=> L-Glutamine. ATP + L-Glutamate + Ammonia <=> ADP + Orthophosphate + L-Glutamine (R00253, EC 6.3.1.2). Catalysed by glutamine synthetase: TERMP_01679.
Acrylic acid <=> Acrylamide. Acrylic acid + Ammonia <=> Acrylamide + H2O (R05551, EC 3.5.1.4). Catalysed by amidase: TERMP_00030.
Polysulfide <=> Polysulfide + Hydrogen sulfide. Hydrogen + Polysulfide(n) <=> Hydrogen sulfide + Polysulfide(n-1) (R10390, EC 1.12.98.4). Catalysed by sulfhydrogenase subunit alpha: TERMP_00070, TERMP_00536; sulfhydrogenase subunit delta: TERMP_00069, TERMP_00537; sulfhydrogenase subunit gamma (sulfur reductase): TERMP_00068, TERMP_00538; sulfhydrogenase subunit beta (sulfur reductase): TERMP_00067, TERMP_00539.
Hydrogen sulfide <=> Sulfur. Hydrogen sulfide + NAD+ <=> Sulfur + NADH + H+ (R10419, EC 1.8.1.18). Catalysed by CoA-dependent NAD(P)H sulfur oxidoreductase: TERMP_02185.
Hydrogen sulfide <=> Sulfur. Hydrogen sulfide + NADP+ <=> Sulfur + NADPH + H+ (R10438, EC 1.8.1.18). Catalysed by CoA-dependent NAD(P)H sulfur oxidoreductase: TERMP_02185.
Carbamoyl phosphate <=> Ammonia + CO2. ATP + Ammonia + HCO3- <=> ADP + Carbamoyl phosphate + H2O (R00150, EC 2.7.2.2). Catalysed by carbamate kinase: TERMP_01794.
O-Phospho-L-serine <=> L-Serine. O-Phospho-L-serine + H2O <=> L-Serine + Orthophosphate (R00582, EC 3.1.3.3). Catalysed by phosphoserine phosphatase: TERMP_00430, TERMP_01217.
D-Fructose 1-phosphate <=> Glycerone phosphate. D-Fructose 1-phosphate <=> Glycerone phosphate + D-Glyceraldehyde (R02568, EC 4.1.2.13). Catalysed by fructose 1,6-bisphosphate aldolase/phosphatase: TERMP_01832; fructose-bisphosphate aldolase, class I: TERMP_00289.
beta-D-Glucose <=> beta-D-Glucose 6-phosphate. beta-D-Glucose + ADP <=> beta-D-Glucose 6-phosphate + AMP (R09086, EC 2.7.1.147). Catalysed by ADP-dependent phosphofructokinase/glucokinase: TERMP_00004, TERMP_01160.
alpha-D-Glucose <=> alpha-D-Glucose 6-phosphate. alpha-D-Glucose + ADP <=> alpha-D-Glucose 6-phosphate + AMP (R09085, EC 2.7.1.147). Catalysed by ADP-dependent phosphofructokinase/glucokinase: TERMP_00004, TERMP_01160.
D-Glucose 1-phosphate <=> alpha-D-Glucose 6-phosphate (R00959, EC 5.4.2.2). Catalysed by phosphomannomutase / phosphoglucomutase: TERMP_00026.
Benzoyl phosphate <=> Benzoate. Benzoyl phosphate + H2O <=> Benzoate + Orthophosphate (R01421, EC 3.6.1.7). Catalysed by acylphosphatase: TERMP_01528.
L-Homoserine <=> O-Phospho-L-homoserine. ATP + L-Homoserine <=> ADP + O-Phospho-L-homoserine (R01771, EC 2.7.1.39). Catalysed by homoserine kinase: TERMP_00415.
O-Phospho-L-homoserine <=> L-Threonine. O-Phospho-L-homoserine + H2O <=> L-Threonine + Orthophosphate (R01466, EC 4.2.3.1). Catalysed by threonine synthase: TERMP_00250, TERMP_00414, TERMP_00995, TERMP_02170.
L-Homoserine <=> L-Aspartate 4-semialdehyde. L-Homoserine + NAD+ <=> L-Aspartate 4-semialdehyde + NADH + H+ (R01773, EC 1.1.1.3). Catalysed by homoserine dehydrogenase: TERMP_00085.
L-Homoserine <=> L-Aspartate 4-semialdehyde. L-Homoserine + NADP+ <=> L-Aspartate 4-semialdehyde + NADPH + H+ (R01775, EC 1.1.1.3). Catalysed by homoserine dehydrogenase: TERMP_00085.
N-Succinyl-LL-2,6-diaminoheptanedioate <=> LL-2,6-Diaminoheptanedioate. N-Succinyl-LL-2,6-diaminoheptanedioate + H2O <=> Succinate + LL-2,6-Diaminoheptanedioate (R02734, EC 3.5.1.18). Catalysed by succinyl-diaminopimelate desuccinylase: TERMP_00518, TERMP_01662.
L-Fuculose 1-phosphate <=> (S)-Lactaldehyde + Glycerone phosphate. L-Fuculose 1-phosphate <=> Glycerone phosphate + (S)-Lactaldehyde (R02262, EC 4.1.2.17). Catalysed by L-fuculose-phosphate aldolase: TERMP_01611.
Chloroacetic acid <=> Glycolate. Chloroacetic acid + H2O <=> Glycolate + Hydrochloric acid (R05287, EC 3.8.1.2). Catalysed by 2-haloacid dehalogenase: TERMP_01225.
Lactoyl-CoA <=> (S)-Lactate. Lactoyl-CoA + Acetate <=> (S)-Lactate + Acetyl-CoA (R05508, EC 2.8.3.1). Catalysed by propionate CoA-transferase: TERMP_00997.
2-Phenylacetamide <=> Phenylacetic acid. 2-Phenylacetamide + H2O <=> Phenylacetic acid + Ammonia (R02540, EC 3.5.1.4). Catalysed by amidase: TERMP_00030.
Benzamide <=> Benzoate. Benzamide + H2O <=> Benzoate + Ammonia (R05590, EC 3.5.1.4). Catalysed by amidase: TERMP_00030.
2,4-Diamino-6-nitrotoluene <=> 2,4-Diamino-6-hydroxylaminotoluene (R08034, EC 1.2.7.1, 1.2.7.4). Catalysed by pyruvate ferredoxin oxidoreductase alpha subunit: TERMP_01555; pyruvate ferredoxin oxidoreductase beta subunit: TERMP_01554; pyruvate ferredoxin oxidoreductase delta subunit: TERMP_01556; 2-oxoisovalerate/pyruvate ferredoxin oxidoreductase gamma subunit: TERMP_01560; anaerobic carbon-monoxide dehydrogenase iron sulfur subunit: TERMP_01154, TERMP_02146; anaerobic carbon-monoxide dehydrogenase catalytic subunit: TERMP_01153.

Modules complete in this genome
Pentose phosphate pathway, archaea, fructose-6P => ribose-5P (M00580)
Sulfur reduction, sulfur => sulfide (M00986)
